One subsystem of SRR9275499.asm1 (Gibbons-Lab/2021_microbiome_course_data), a genome-scale metabolic model of an organism or community that the file does not name: 16 reactions and 21 genes.
The model file names no subsystems; reactions are grouped by the subsystem or pathway that their identifiers have in BiGG, VMH, KEGG or MetaCyc, so a group may be only a fragment of its pathway.

- L-Aspartate + ATP <-> 4-Phospho-L-aspartate + ADP in the cytosol. Aspartate kinase (EC 2.7.2.4), encoded by k141_53_32 or k141_76_57 or k141_91_1 or k141_91_2 or k141_94_11.
- L-Aspartate 4-semialdehyde + Nicotinamide adenine dinucleotide phosphate + Phosphate <-> 4-Phospho-L-aspartate + H+ + Nicotinamide adenine dinucleotide phosphate - reduced in the cytosol. Aspartate-semialdehyde dehydrogenase (EC 1.2.1.11), encoded by k141_91_3.
- L-Allo-threonine + Nicotinamide adenine dinucleotide phosphate <-> L-2-Amino-3-oxobutanoate + H+ + Nicotinamide adenine dinucleotide phosphate - reduced in the cytosol. L-allo-threonine dehydrogenase (EC 1.1.1.381), no gene assigned.
- L-Homoserine + Nicotinamide adenine dinucleotide phosphate <-> L-Aspartate 4-semialdehyde + H+ + Nicotinamide adenine dinucleotide phosphate - reduced in the cytosol. Homoserine dehydrogenase (NADPH) (EC 1.1.1.3), encoded by k141_91_1 or k141_94_11.
- L-Aspartate 4-semialdehyde + Pyruvate -> 2,3-Dihydrodipicolinate + 2 H2O + H+ in the cytosol. Dihydrodipicolinate synthase, encoded by k141_59_25.
- 2,3-Dihydrodipicolinate + H+ + Nicotinamide adenine dinucleotide phosphate - reduced -> Nicotinamide adenine dinucleotide phosphate + 2,3,4,5-Tetrahydrodipicolinate in the cytosol. Dihydrodipicolinate reductase (NADPH) (EC 1.3.1.26), encoded by k141_59_26.
- H2O + Succinyl-CoA + 2,3,4,5-Tetrahydrodipicolinate -> Coenzyme A + N-Succinyl-2-L-amino-6-oxoheptanedioate in the cytosol. Tetrahydrodipicolinate succinylase (EC 2.3.1.117), encoded by k141_98_213.
- 2-Oxoglutarate + N-Succinyl-LL-2,6-diaminoheptanedioate <-> L-Glutamate + N-Succinyl-2-L-amino-6-oxoheptanedioate in the cytosol. Succinyldiaminopimelate transaminase (EC 2.6.1.17), encoded by k141_60_137 or k141_67_17 or k141_85_21 or k141_97_87.
- ATP + L-Homoserine -> ADP + H+ + O-Phospho-L-homoserine in the cytosol. Homoserine kinase (EC 2.7.1.39), encoded by k141_94_10.
- H2O + O-Phospho-L-homoserine -> Phosphate + L-Threonine in the cytosol. Threonine synthase (EC 4.2.3.1), encoded by k141_97_60.
- L-Threonine -> Acetaldehyde + Glycine in the cytosol. Threonine aldolase (EC 4.1.2.48, 4.1.2.5), encoded by k141_97_126 or k141_97_59.
- H2O + N-Succinyl-LL-2,6-diaminoheptanedioate -> LL-2,6-Diaminoheptanedioate + Succinate in the cytosol. Succinyl-diaminopimelate desuccinylase (EC 3.5.1.18), encoded by k141_94_2.
- LL-2,6-Diaminoheptanedioate <-> Meso-2,6-Diaminoheptanedioate in the cytosol. Diaminopimelate epimerase (EC 5.1.1.7), encoded by k141_98_45.
- Meso-2,6-Diaminoheptanedioate + H+ -> CO2 + L-Lysine in the cytosol. Diaminopimelate decarboxylase (EC 4.1.1.20), encoded by k141_94_12.
- H+ + L-Lysine -> 1,5-Diaminopentane + CO2 in the cytosol. Lysine decarboxylase (EC 4.1.1.18), encoded by k141_54_47.
- L-Allo-threonine -> Acetaldehyde + Glycine in the cytosol. L-allo-Threonine Aldolase, encoded by k141_97_59.

Subsystem: Threonine and Lysine Metabolism